Riboflavin metabolism in Francisella tularensis subsp. tularensis SCHU S4
Subsystem of 177416.18 (emmamglass/Bacterial_Pathogens_GENRE_Database), a genome-scale metabolic model of Francisella tularensis subsp. tularensis SCHU S4. It holds 10 reactions and 8 genes.
The model file names no subsystems; reactions are grouped by the subsystem or pathway that their identifiers have in BiGG, VMH, KEGG or MetaCyc, so a group may be only a fragment of its pathway.
The model names genes by KEGG entries, such as phc:BBI08_12110. These are probably homologs, not this organism's own genes.

1. 5-amino-6-(5-phosphoribitylamino)uracil phosphatase (rxn31834_c), EC 3.1.3.-, 3.1.3.104
   5-Amino-6--5-phosphoribitylaminouracil + H2O -> 4--1-D-Ribitylamino-5-aminouracil + Phosphate  (cytosol)
   Genes: phc:BBI08_12110

2. 5-amino-6-(D-ribitylamino)uracil butanedionetransferase (rxn32021_c), EC 2.5.1.78
   4--1-D-Ribitylamino-5-aminouracil + 3-4-dihydroxy-2-butanone4-phosphate -> 2 H2O + Phosphate + H+ + 6-7-Dimethyl-8--1-D-ribityllumazine  (cytosol)
   Genes: ftu:FTT_1674

3. 6,7-Dimethyl-8-(1-D-ribityl)lumazine:6,7-dimethyl-8-(1-D-ribityl) (rxn32591_c), EC 2.5.1.9
   2 6-7-Dimethyl-8--1-D-ribityllumazine + H+ -> Riboflavin + 4--1-D-Ribitylamino-5-aminouracil  (cytosol)
   Genes: ftu:FTT_1672

4. ATP:riboflavin 5'-phosphotransferase (rxn32424_c), EC 2.7.1.26
   Riboflavin + ATP <-> FMN + ADP  (cytosol)
   Genes: sbr:SY1_23010 or ftu:FTT_0916c

5. ATP:FMN adenylyltransferase (rxn33129_c), EC 2.7.7.2
   ATP + FMN -> PPi + FAD  (cytosol)
   Genes: sbr:SY1_23010 or ftu:FTT_0916c

6. Fmn Hydrolase (rxn38689_c), EC 3.1.3.-, 3.1.3.102, 3.1.3.2
   H2O + FMN -> Phosphate + H+ + Riboflavin  (cytosol)
   Genes: fcf:FNFX1_0029

7. 3,4-Dihydroxy-2-butanone 4-phosphate synthase (rxn32814_c), EC 4.1.99.12
   D-Ribulose5-phosphate -> 3-4-dihydroxy-2-butanone4-phosphate + Formate + H+  (cytosol)
   Genes: ftu:FTT_1673

8. GTP 7,8-8,9-dihydrolase (diphosphate-forming) (rxn32287_c), EC 3.5.4.25
   3 H2O + GTP -> 2,5-Diamino-6-(5'-phosphoribosylamino)-4-pyrimidineone + PPi + Formate + 3 H+  (cytosol)
   Genes: ftu:FTT_1673

9. 2,5-Diamino-6-hydroxy-4-(5-phosphoribosylamino)-pyrimidine 2-aminohydrolase (rxn32932_c), EC 3.5.4.26
   H2O + H+ + 2,5-Diamino-6-(5'-phosphoribosylamino)-4-pyrimidineone -> 5-Amino-6--5-phosphoribosylaminouracil + NH3  (cytosol)
   Genes: ftu:FTT_1671

10. 5-Amino-6-(5-Phosphoribitylamino)Uracil:Nadp+ 1'-Oxidoreductase (rxn33143_c), EC 1.1.1.193
   NADP + 5-Amino-6--5-phosphoribitylaminouracil <-> NADPH + H+ + 5-Amino-6--5-phosphoribosylaminouracil  (cytosol)
   Genes: ftu:FTT_1671

Genes: phc:BBI08_12110, sbr:SY1_23010, ftu:FTT_0916c, fcf:FNFX1_0029, ftu:FTT_1672, ftu:FTT_1673, ftu:FTT_1671, ftu:FTT_1674